One subsystem of blankName (QuantitativeBiology/ai-hackathon-humangem), a genome-scale metabolic model of Homo sapiens: 572 reactions and 55 genes (part 3 of 4).

288. 2HATVLACGLUCitr
   2-hydroxy-atorvastatin-lactone-glucuronide [endoplasmic reticulum] <-> 2-hydroxy-atorvastatin-lactone-glucuronide [cytosol]

289. efflux of 2-hydroxy-atorvastatin-lactone-glucuronide into bile
   ATP [cytosol] + H2O [cytosol] + 2-hydroxy-atorvastatin-lactone-glucuronide [cytosol] -> ADP [cytosol] + H+ [cytosol] + Pi [cytosol] + 2-hydroxy-atorvastatin-lactone-glucuronide [extracellular]
   Genes: ABCC2 or ABCB1
   Evidence: PMID 17470524, 16258024

290. oxidation of atorvastatin lactone to 4-hydroxy-atorvastatin-lactone in hepatocytes, EC 1.14.13.-, 1.14.14.1
   H+ + NADPH + O2 + atorvastatin-lactone -> H2O + NADP+ + 4-hydroxy-atorvastatin-lactone / para-hydroxy-atorvastatin lactone  (endoplasmic reticulum)
   Genes: CYP3A5 or CYP3A4
   Evidence: PMID 14531725, 9804052, 12036392, 15998357, 16388406, 18720283

291. 4HATVLACitr
   4-hydroxy-atorvastatin-lactone / para-hydroxy-atorvastatin lactone [endoplasmic reticulum] <-> 4-hydroxy-atorvastatin-lactone / para-hydroxy-atorvastatin lactone [cytosol]

292. conversion of 4-hydroxy-atorvastatin-lactone to its acid form in hepatocytes, EC 3.1.1.2
   H2O + 4-hydroxy-atorvastatin-lactone / para-hydroxy-atorvastatin lactone -> H+ + 4-hydroxy-atorvastatin-acid / para-hydroxy-atorvastatin acid  (cytosol)
   Genes: PON3
   Evidence: PMID 11038166, 14531725, 11950779

293. efflux of 4-hydroxy-atorvastatin-acid into bile
   ATP [cytosol] + H2O [cytosol] + 4-hydroxy-atorvastatin-acid / para-hydroxy-atorvastatin acid [cytosol] -> ADP [cytosol] + H+ [cytosol] + Pi [cytosol] + 4-hydroxy-atorvastatin-acid / para-hydroxy-atorvastatin acid [extracellular]
   Genes: ABCC2 or ABCB1
   Evidence: PMID 17470524, 16258024

294. efflux of 4-hydroxy-atorvastatin-acid into portal blood
   4-hydroxy-atorvastatin-acid / para-hydroxy-atorvastatin acid [cytosol] <-> 4-hydroxy-atorvastatin-acid / para-hydroxy-atorvastatin acid [extracellular]
   Evidence: PMID 14531725, 9804052, 12036392, 18720283

295. conversion of 4-hydroxy-atorvastatin-lactone to its acid form in hepatocytes
   ATP + 4-hydroxy-atorvastatin-acid / para-hydroxy-atorvastatin acid -> AMP + PPi + 4-hydroxy-atorvastatin-lactone / para-hydroxy-atorvastatin lactone  (cytosol)
   Evidence: PMID 11038166, 14531725, 11950779

296. efflux of 4-hydroxy-atorvastatin-lactone into bile
   ATP [cytosol] + H2O [cytosol] + 4-hydroxy-atorvastatin-lactone / para-hydroxy-atorvastatin lactone [cytosol] -> ADP [cytosol] + H+ [cytosol] + Pi [cytosol] + 4-hydroxy-atorvastatin-lactone / para-hydroxy-atorvastatin lactone [extracellular]
   Genes: ABCC2 or ABCB1
   Evidence: PMID 17470524, 16258024

297. efflux of 4-hydroxy-atorvastatin-lactone into portal blood
   4-hydroxy-atorvastatin-lactone / para-hydroxy-atorvastatin lactone [cytosol] <-> 4-hydroxy-atorvastatin-lactone / para-hydroxy-atorvastatin lactone [extracellular]
   Evidence: PMID 14531725, 9804052, 12036392, 18720283

298. 4HATVACIDitr
   4-hydroxy-atorvastatin-acid / para-hydroxy-atorvastatin acid [endoplasmic reticulum] <-> 4-hydroxy-atorvastatin-acid / para-hydroxy-atorvastatin acid [cytosol]

299. glucuronidation of atorvastatin lactone to atorvastain lactone ether glucuronide (G3) in hepatocytes, EC 2.4.1.17
   UDP-glucuronate + atorvastatin-lactone -> H+ + UDP + atorvastatin-lactone-ether-glucuronide / G3  (endoplasmic reticulum)
   Genes: UGT2B7 or UGT1A1 or UGT1A8 or UGT1A3 or UGT1A4
   Evidence: PMID 17470524

300. spontaneous conversion of atorvastain lactone ether glucuronide (G3) to atorvastatin-lactone in hepatocytes
   H2O + atorvastatin-lactone-ether-glucuronide / G3 -> glucuronate + atorvastatin-lactone  (endoplasmic reticulum)
   Evidence: PMID 17470524

301. ATVACIDitr
   atorvastatin-acid [cytosol] <-> atorvastatin-acid [endoplasmic reticulum]

302. oxidation of atorvastatin acid to 2-hydroxy-atorvastatin-acid in hepatocytes, EC 1.14.13.-, 1.14.14.1
   H+ + NADPH + O2 + atorvastatin-acid -> H2O + NADP+ + 2-hydroxy-atorvastatin-acid / ortho-hydroxy-atorvastatin acid  (endoplasmic reticulum)
   Genes: CYP3A5 or CYP2C8 or CYP3A4
   Evidence: PMID 14531725, 9804052, 12036392, 15998357, 16388406, 18720283

303. glucuronidation of 2-hydroxy-atorvastatin-acid in hepatocytes, EC 2.4.1.17
   UDP-glucuronate + 2-hydroxy-atorvastatin-acid / ortho-hydroxy-atorvastatin acid -> UDP + 2-hydroxy-atorvastatin-acyl-glucuronide  (endoplasmic reticulum)
   Genes: UGT1A3 or UGT1A4
   Evidence: PMID 17470524, 16258024

304. 2HATVACIDGLUCitr
   2-hydroxy-atorvastatin-acyl-glucuronide [endoplasmic reticulum] <-> 2-hydroxy-atorvastatin-acyl-glucuronide [cytosol]

305. efflux of 2-hydroxy-atorvastatin-acyl-glucuronide into bile
   ATP [cytosol] + H2O [cytosol] + 2-hydroxy-atorvastatin-acyl-glucuronide [cytosol] -> ADP [cytosol] + H+ [cytosol] + Pi [cytosol] + 2-hydroxy-atorvastatin-acyl-glucuronide [extracellular]
   Genes: ABCC2 or ABCB1
   Evidence: PMID 17470524, 16258024

306. 2HATVACIDitr
   2-hydroxy-atorvastatin-acid / ortho-hydroxy-atorvastatin acid [endoplasmic reticulum] <-> 2-hydroxy-atorvastatin-acid / ortho-hydroxy-atorvastatin acid [cytosol]

307. conversion of 2-hydroxy-atorvastatin-acid to its lactone form in hepatocytes
   ATP + 2-hydroxy-atorvastatin-acid / ortho-hydroxy-atorvastatin acid -> AMP + PPi + 2-hydroxy-atorvastatin-lactone / ortho-hydroxy-atorvastatin lactone  (cytosol)
   Evidence: PMID 11038166, 14531725, 11950779

308. conversion of 2-hydroxy-atorvastatin-lactone to its acid form in hepatocytes, EC 3.1.1.2
   H2O + 2-hydroxy-atorvastatin-lactone / ortho-hydroxy-atorvastatin lactone -> H+ + 2-hydroxy-atorvastatin-acid / ortho-hydroxy-atorvastatin acid  (cytosol)
   Genes: PON3
   Evidence: PMID 11038166, 14531725, 11950779

309. efflux of 2-hydroxy-atorvastatin-acid into bile
   ATP [cytosol] + H2O [cytosol] + 2-hydroxy-atorvastatin-acid / ortho-hydroxy-atorvastatin acid [cytosol] -> ADP [cytosol] + H+ [cytosol] + Pi [cytosol] + 2-hydroxy-atorvastatin-acid / ortho-hydroxy-atorvastatin acid [extracellular]
   Genes: ABCC2 or ABCB1
   Evidence: PMID 17470524, 16258024

310. efflux of 2-hydroxy-atorvastatin-acid into portal blood
   2-hydroxy-atorvastatin-acid / ortho-hydroxy-atorvastatin acid [cytosol] <-> 2-hydroxy-atorvastatin-acid / ortho-hydroxy-atorvastatin acid [extracellular]
   Evidence: PMID 14531725, 9804052, 12036392, 18720283

311. efflux of 2-hydroxy-atorvastatin-lactone into bile
   ATP [cytosol] + H2O [cytosol] + 2-hydroxy-atorvastatin-lactone / ortho-hydroxy-atorvastatin lactone [cytosol] -> ADP [cytosol] + H+ [cytosol] + Pi [cytosol] + 2-hydroxy-atorvastatin-lactone / ortho-hydroxy-atorvastatin lactone [extracellular]
   Genes: ABCC2 or ABCB1
   Evidence: PMID 17470524, 16258024

312. efflux of 2-hydroxy-atorvastatin-lactone into portal blood
   2-hydroxy-atorvastatin-lactone / ortho-hydroxy-atorvastatin lactone [cytosol] <-> 2-hydroxy-atorvastatin-lactone / ortho-hydroxy-atorvastatin lactone [extracellular]
   Evidence: PMID 14531725, 9804052, 12036392, 18720283

313. oxidation of atorvastatin acid to 4-hydroxy-atorvastatin-acid in hepatocytes, EC 1.14.13.-, 1.14.14.1
   H+ + NADPH + O2 + atorvastatin-acid -> H2O + NADP+ + 4-hydroxy-atorvastatin-acid / para-hydroxy-atorvastatin acid  (endoplasmic reticulum)
   Genes: CYP3A5 or CYP2C8 or CYP3A4
   Evidence: PMID 14531725, 9804052, 12036392, 15998357, 16388406, 18720283

314. glucuronidation of atorvastatin to atorvastatin acyl glucuronide (G2) in hepatocytes, EC 2.4.1.17
   UDP-glucuronate + atorvastatin-acid -> UDP + atorvastatin-acyl-glucuronide / G2  (endoplasmic reticulum)
   Genes: UGT2B7 or UGT1A1 or UGT1A8 or UGT1A3 or UGT1A4
   Evidence: PMID 17470524

315. spontaneous conversion of glucuronide (G2) to lactone form of atorvastatin
   atorvastatin-acyl-glucuronide / G2 -> glucuronate + atorvastatin-lactone  (endoplasmic reticulum)
   Evidence: PMID 17470524

316. glucuronidation of atorvastatin to atorvastatin ether glucuronide (G1) in hepatocytes, EC 2.4.1.17
   2 UDP-glucuronate + atorvastatin-acid -> 2 H+ + 2 UDP + atorvastatin-ether-glucuronide -G1  (endoplasmic reticulum)
   Genes: UGT1A9 or UGT1A3 or UGT1A4
   Evidence: PMID 17470524

317. spontaneous conversion of atorvastatin ether glucuronide (G1) to atorvastatin-acid
   2 H2O + atorvastatin-ether-glucuronide -G1 -> 2 glucuronate + atorvastatin-acid  (endoplasmic reticulum)
   Evidence: PMID 17470524

318. uptake of torasemide into hepatocytes via OAT1
   AKG [cytosol] + Na+ [extracellular] + Torasemide [extracellular] <-> AKG [extracellular] + Na+ [cytosol] + Torasemide [cytosol]
   Genes: SLC22A6
   Evidence: PMID 15039295, 16934049, 15592327, 10919840

319. uptake of torasemide into enterocytes via diffusion
   Torasemide [extracellular] <-> Torasemide [cytosol]

320. TMDitr
   Torasemide [cytosol] <-> Torasemide [endoplasmic reticulum]

321. tolyl methylhydroxylation of torasemide in hepatocytes, EC 1.14.13.-
   H+ + NADPH + O2 + Torasemide -> H2O + NADP+ + Torasemide-M1  (endoplasmic reticulum)
   Genes: CYP2C9
   Evidence: PMID 7891318, 9474471, 15592327, 16969365, 19442083

322. oxidation of torasemide-M1 to M5 in hepatocytes, EC 1.14.13.-
   O2 + Torasemide-M1 -> H+ + H2O + Torasemide-M5  (endoplasmic reticulum)
   Genes: CYP2C9
   Evidence: PMID 7891318, 9474471, 15592327, 16969365, 19442083

323. TMDM5itr
   Torasemide-M5 [cytosol] <-> Torasemide-M5 [endoplasmic reticulum]

324. TMDM1itr
   Torasemide-M1 [endoplasmic reticulum] <-> Torasemide-M1 [cytosol]

325. hydroxylation of torasemide to torasemide-M3 in hepatocytes
   H+ + NADPH + O2 + Torasemide -> H2O + NADP+ + Torasemide-M3  (endoplasmic reticulum)
   Evidence: PMID 7891318, 9474471, 15592327, 16969365, 19442083

326. TMDM3itr
   Torasemide-M3 [cytosol] <-> Torasemide-M3 [endoplasmic reticulum]

327. efflux of losartan by P-gp from the enterocytes into lumen, EC 3.6.3.44
   ATP [cytosol] + H2O [cytosol] + Losartan [cytosol] -> ADP [cytosol] + H+ [cytosol] + Pi [cytosol] + Losartan [extracellular]
   Genes: ABCB1
   Evidence: PMID 20103563

328. uptake of losartan via diffusion into enterocytes
   Losartan [extracellular] <-> Losartan [cytosol]
   Evidence: PMID 10725273, 18824524

329. LSTNitr
   Losartan [cytosol] <-> Losartan [endoplasmic reticulum]

330. oxidation of losartan to active metabolite EXP3174 (M6) in hepatocytes, EC 1.14.13.-
   O2 + Losartan -> H+ + H2O + Losartan-E3174/ losartan-M6  (endoplasmic reticulum)
   Genes: CYP2C9 or CYP3A4
   Evidence: PMID 16029066, 7736913, 1352222, 8529329, 7736926, 11408373

331. glucuronidation of losartan-M6 to losartan-M4 in hepatocytes
   UDP-glucuronate + Losartan-E3174/ losartan-M6 -> UDP + Losartan-M4 (glucuronide derivative)  (endoplasmic reticulum)
   Evidence: PMID 16029066, 1352222, 18378273

332. LSTNM4itr
   Losartan-M4 (glucuronide derivative) [cytosol] <-> Losartan-M4 (glucuronide derivative) [endoplasmic reticulum]

333. LST4EXPitr
   Losartan-E3174/ losartan-M6 [endoplasmic reticulum] <-> Losartan-E3174/ losartan-M6 [cytosol]

334. formation of losartan-N1-glucuronide in hepatocytes, EC 2.4.1.17
   UDP-glucuronate + Losartan -> UDP + Losartan-N1-glucuronide  (endoplasmic reticulum)
   Genes: UGT1A10
   Evidence: PMID 18378273

335. LSTN1GLUCitr
   Losartan-N1-glucuronide [cytosol] <-> Losartan-N1-glucuronide [endoplasmic reticulum]

336. oxidation of losartan to Losartan-M1 in hepatocytes, EC 1.14.13.-
   H+ + NADPH + O2 + Losartan -> H2O + NADP+ + Losartan-M1  (endoplasmic reticulum)
   Genes: CYP2C9 or CYP3A4
   Evidence: PMID 16029066, 1352222, 18378273

337. LSTNM1itr
   Losartan-M1 [cytosol] <-> Losartan-M1 [endoplasmic reticulum]

338. oxidation of losartan to Losartan-M2 in hepatocytes, EC 1.14.13.-
   H+ + NADPH + O2 + Losartan -> H2O + NADP+ + Losartan-M2  (endoplasmic reticulum)
   Genes: CYP2C9 or CYP3A4
   Evidence: PMID 16029066, 1352222, 18378273

339. LSTNM2itr
   Losartan-M2 [cytosol] <-> Losartan-M2 [endoplasmic reticulum]

340. oxidation of losartan to Losartan-M5 in hepatocytes, EC 1.14.13.-
   H+ + NADPH + O2 + Losartan -> H2O + NADP+ + Losartan-M5  (endoplasmic reticulum)
   Genes: CYP2C9 or CYP3A4
   Evidence: PMID 16029066, 1352222, 18378273

341. LSTNM5itr
   Losartan-M5 [cytosol] <-> Losartan-M5 [endoplasmic reticulum]

342. glucuronidation of losartan to losartan-M7/Losartan-N2-glucuronide in hepatocytes, EC 2.4.1.17
   UDP-glucuronate + Losartan -> UDP + Losartan-N2-glucuronide / Losartan-M7  (endoplasmic reticulum)
   Genes: UGT2B7 or UGT2B17 or UGT1A9 or UGT1A1 or UGT1A8 or UGT1A10 or UGT1A3 or UGT1A7 or UGT1A4
   Evidence: PMID 16029066, 1352222, 18378273

343. LSTNM7itr
   Losartan-N2-glucuronide / Losartan-M7 [endoplasmic reticulum] <-> Losartan-N2-glucuronide / Losartan-M7 [cytosol]

344. uptake of Losartan-N2-glucuronide / Losartan-M7 into hepatocytes via diffusion
   Losartan-N2-glucuronide / Losartan-M7 [extracellular] <-> Losartan-N2-glucuronide / Losartan-M7 [cytosol]
   Evidence: PMID 16029066

345. efflux of Losartan-N1-glucuronide into hepatic vein
   Losartan-N1-glucuronide [cytosol] <-> Losartan-N1-glucuronide [extracellular]
   Evidence: PMID 9918907, 16029066, 9518174, 1352222

346. efflux of Losartan-M1 into hepatic vein
   Losartan-M1 [cytosol] <-> Losartan-M1 [extracellular]
   Evidence: PMID 9918907, 16029066, 9518174, 1352222

347. efflux of Losartan-M2 into hepatic vein
   Losartan-M2 [cytosol] <-> Losartan-M2 [extracellular]
   Evidence: PMID 9918907, 16029066, 9518174, 1352222

348. efflux of Losartan-M4 (glucuronide derivative) into hepatic vein
   Losartan-M4 (glucuronide derivative) [cytosol] <-> Losartan-M4 (glucuronide derivative) [extracellular]
   Evidence: PMID 9918907, 16029066, 9518174, 1352222

349. efflux of Losartan-M5 into hepatic vein
   Losartan-M5 [cytosol] <-> Losartan-M5 [extracellular]
   Evidence: PMID 9918907, 16029066, 9518174, 1352222

350. efflux of N-desmethyl-rosuvastatin into bile
   ATP [cytosol] + H2O [cytosol] + N-desmethyl-rosuvastatin [cytosol] -> ADP [cytosol] + H+ [cytosol] + Pi [cytosol] + N-desmethyl-rosuvastatin [extracellular]
   Genes: ABCG2
   Note: https://link.springer.com/chapter/10.1007/978-1-4419-0840-7_2

351. oxidation of nifepine to nitropyridine metabolite in hepatocytes
   NADP+ + nifedipine -> H+ + NADPH + Nitropyridine metabolite of nifedipine  (cytosol)
   Evidence: PMID 3203042, 12814972, 3609112
   MetaNetX MNXR159779

352. exit of nitropyridine metabolite of nifedipine into portal vein
   Nitropyridine metabolite of nifedipine [cytosol] <-> Nitropyridine metabolite of nifedipine [extracellular]
   Evidence: PMID 3203042

353. NFDNPYitr
   Nitropyridine metabolite of nifedipine [cytosol] <-> Nitropyridine metabolite of nifedipine [endoplasmic reticulum]

354. demethylation of nitropyridine metabolite of nifedipine in hepatocytes
   SAH + Nitropyridine metabolite of nifedipine -> SAM + acid metabolite of nifedipine  (endoplasmic reticulum)
   Evidence: PMID 3203042, 12814972, 3609112

355. oxidation of acid metabolite of nifedipine in hepatocytes, EC 1.14.13.-, 1.14.14.1
   H+ + NADPH + O2 + acid metabolite of nifedipine -> H2O + NADP+ + hydroxy metabolite of nifedipine  (endoplasmic reticulum)
   Genes: CYP3A5 or CYP3A4
   Evidence: PMID 3203042, 12814972, 3609112

356. NFDOHitr
   hydroxy metabolite of nifedipine [endoplasmic reticulum] <-> hydroxy metabolite of nifedipine [cytosol]

357. lactonization of hydroxy metabolite of nifedipine in hepatocytes
   H+ + hydroxy metabolite of nifedipine <-> H2O + lactone form of nifedipine  (cytosol)
   Evidence: PMID 3203042, 12814972, 3609112

358. exit of lactone form of nifedipine into portal vein
   lactone form of nifedipine [cytosol] <-> lactone form of nifedipine [extracellular]
   Evidence: PMID 3203042

359. exit of hydroxy metabolite of nifedipine into portal vein
   hydroxy metabolite of nifedipine [cytosol] <-> hydroxy metabolite of nifedipine [extracellular]
   Evidence: PMID 3203042

360. NFDACitr
   acid metabolite of nifedipine [endoplasmic reticulum] <-> acid metabolite of nifedipine [cytosol]

361. exit of acid metabolite of nifedipine into portal vein
   acid metabolite of nifedipine [cytosol] <-> acid metabolite of nifedipine [extracellular]
   Evidence: PMID 3203042

362. efflux of pitavastatin-M3 into bile
   ATP [cytosol] + H2O [cytosol] + pitavastatin-M3 [cytosol] -> ADP [cytosol] + H+ [cytosol] + Pi [cytosol] + pitavastatin-M3 [extracellular]
   Genes: ABCG2
   Note: https://link.springer.com/chapter/10.1007/978-1-4419-0840-7_2

363. efflux of rosuvastatin-5S-lactone into bile
   ATP [cytosol] + H2O [cytosol] + rosuvastatin-5S-lactone [cytosol] -> ADP [cytosol] + H+ [cytosol] + Pi [cytosol] + rosuvastatin-5S-lactone [extracellular]
   Genes: ABCG2
   Note: https://link.springer.com/chapter/10.1007/978-1-4419-0840-7_2

364. conversion of lactone to open acid form of rosuvastatin, EC 3.1.1.81
   2 H2O + rosuvastatin-5S-lactone -> 2 H+ + rosuvastatin  (cytosol)
   Genes: PON3
   Evidence: PMID 14693307, 11256847, 22108655, 11950779, 15801541

365. efflux of thiomethyl-sulphoxide-acetaminophen-glucuronide into hepatic vein
   ATP [cytosol] + H2O [cytosol] + thiomethyl-sulphoxide-acetaminophen-glucuronide [cytosol] -> ADP [cytosol] + H+ [cytosol] + Pi [cytosol] + thiomethyl-sulphoxide-acetaminophen-glucuronide [extracellular]
   Evidence: PMID 1026559, 11215692

366. 3OHACMPitr
   3-hydroxy-acetaminophen [cytosol] <-> 3-hydroxy-acetaminophen [endoplasmic reticulum]

367. AM1ACCSitr
   AM1Ac (cyclosporine) [cytosol] <-> AM1Ac (cyclosporine) [endoplasmic reticulum]

368. AM1CGLCitr
   AM1c-glucuronide (cyclosporine) [cytosol] <-> AM1c-glucuronide (cyclosporine) [endoplasmic reticulum]

369. EPOXTACitr
   31-O-Desmethyl,19-Hydroxy,37, 39-Epoxy-tacrolimus [cytosol] <-> 31-O-Desmethyl,19-Hydroxy,37, 39-Epoxy-tacrolimus [endoplasmic reticulum]

370. FVSTETitr
   des-isopropyl-dihydro-fluvastatin-tetranor [cytosol] <-> des-isopropyl-dihydro-fluvastatin-tetranor [endoplasmic reticulum]

371. glucuronidation of des-isopropyl-dihydro-fluvastatin-tetranor
   UDP-glucuronate + des-isopropyl-dihydro-fluvastatin-tetranor -> H+ + UDP + des-isopropyl-dihydro-fluvastatin-tetranor-glucuronide  (endoplasmic reticulum)
   Evidence: PMID 8104114

372. FVSTETGLUitr
   des-isopropyl-dihydro-fluvastatin-tetranor-glucuronide [cytosol] <-> des-isopropyl-dihydro-fluvastatin-tetranor-glucuronide [endoplasmic reticulum]

373. GTACMPitr
   glucuronide-thiomethyl-acetaminophen conjugate [cytosol] <-> glucuronide-thiomethyl-acetaminophen conjugate [endoplasmic reticulum]

374. TSACMGLUCitr
   thiomethyl-sulphoxide-acetaminophen-glucuronide [cytosol] <-> thiomethyl-sulphoxide-acetaminophen-glucuronide [endoplasmic reticulum]

375. H2O2itr
   H2O2 [endoplasmic reticulum] <-> H2O2 [cytosol]
   MetaNetX MNXR98640

376. UDPRIBc
   H2O + NAD+ + UDP-glucuronate -> CO2 + NADH + udp-ribose  (cytosol)

377. PAPSitr
   PAPS [endoplasmic reticulum] <-> PAPS [cytosol]

378. sulphation of acetaminophen in hepatocytes, EC 2.8.2.1
   PAPS + acetaminophen/paracetamol -> H+ + PAP + sulphate-conjugate-acetaminophen  (cytosol)
   Genes: SULT1A1
   Evidence: PMID 2088871, 11535246, 9194521, 11215692

379. efflux of acetaminophen-sulphate into hepatic vein
   ATP [cytosol] + H2O [cytosol] + sulphate-conjugate-acetaminophen [cytosol] -> ADP [cytosol] + H+ [cytosol] + Pi [cytosol] + sulphate-conjugate-acetaminophen [extracellular]
   Genes: ABCC3 or ABCC4
   Evidence: PMID 17640958

380. conjugation of cyclosporine with sulphate for excretion in hepatocytes
   PAPS + cyclosporine -> H+ + PAP + cyclosporine-sulphate  (cytosol)
   Evidence: PMID 8361996

381. efflux of cyclosporine-sulphate into bile
   ATP [cytosol] + H2O [cytosol] + cyclosporine-sulphate [cytosol] -> ADP [cytosol] + H+ [cytosol] + Pi [cytosol] + cyclosporine-sulphate [extracellular]
   Evidence: PMID 8361996, 8595701, 3276417, 1788988
   Note: https://link.springer.com/chapter/10.1007/978-1-4419-0840-7_2

382. efflux of cyclosporine-sulphate into hepatic vein
   cyclosporine-sulphate [cytosol] <-> cyclosporine-sulphate [extracellular]
   Evidence: PMID 8361996, 8595701, 3276417, 1788988
   Note: https://link.springer.com/chapter/10.1007/978-1-4419-0840-7_2

383. sulphation of thiomethyl-acetaminophen conjugate in hepatocytes
   PAPS + thiomethyl-conjugate-acetaminophen -> H+ + PAP + sulphate-conjugate of thiomethyl-acetaminophen  (cytosol)
   Evidence: PMID 1026559

384. efflux of sulphate-thiomethyl-acetaminophen conjugate into hepatic vein
   ATP [cytosol] + H2O [cytosol] + sulphate-conjugate of thiomethyl-acetaminophen [cytosol] -> ADP [cytosol] + H+ [cytosol] + Pi [cytosol] + sulphate-conjugate of thiomethyl-acetaminophen [extracellular]
   Evidence: PMID 1026559, 11215692

385. sulphation of thiomethyl-sulphoxide-conjugate of acetaminophen in hepatocytes
   PAPS + thiomethyl-sulphoxide-conjugate-acetaminophen -> H+ + PAP + thiomethyl-sulphoxide-acetaminophen-sulphate  (cytosol)
   Evidence: PMID 1026559

386. efflux of thiomethyl-sulphoxide-acetaminophen-sulphate into hepatic vein
   ATP [cytosol] + H2O [cytosol] + thiomethyl-sulphoxide-acetaminophen-sulphate [cytosol] -> ADP [cytosol] + H+ [cytosol] + Pi [cytosol] + thiomethyl-sulphoxide-acetaminophen-sulphate [extracellular]
   Evidence: PMID 1026559, 11215692

387. oxidation of tacrolimus in hepatocytes, EC 1.14.13.-, 1.14.14.1
   H+ + NADPH + O2 + Tacrolimus -> H2O + NADP+ + 12-HT or M-VI, 12-hydroxy tacrolimus  (endoplasmic reticulum)
   Genes: CYP3A5 or CYP3A4
   Evidence: PMID 16501005, 12190331, 7536652, 1382896, 17965516

388. 12HTACRitr
   12-HT or M-VI, 12-hydroxy tacrolimus [endoplasmic reticulum] <-> 12-HT or M-VI, 12-hydroxy tacrolimus [cytosol]

389. efflux of 12-hydroxy tacrolimus into intestinal lumen by ABC transporter
   ATP [cytosol] + H2O [cytosol] + 12-HT or M-VI, 12-hydroxy tacrolimus [cytosol] -> ADP [cytosol] + H+ [cytosol] + Pi [cytosol] + 12-HT or M-VI, 12-hydroxy tacrolimus [extracellular]
   Evidence: PMID 12190331

390. exit of 12-hydroxy tacrolimus into portal blood
   12-HT or M-VI, 12-hydroxy tacrolimus [cytosol] <-> 12-HT or M-VI, 12-hydroxy tacrolimus [extracellular]
   Evidence: PMID 12676880, 8732283, 12676880

391. demethylation of 13-O-desmethyl-tacrolimus to 13,31-O-Didesmethyl-tacrolimus in hepatocytes
   H+ + SAH + 13-O-desmethyl tacrolimus, 13-DMT or M-I -> SAM + 13,31-O-Didesmethyl-tacrolimus  (endoplasmic reticulum)
   Evidence: PMID 12190331, 7536652, 17965516

392. 13HTACRitr
   13,31-O-Didesmethyl-tacrolimus [endoplasmic reticulum] <-> 13,31-O-Didesmethyl-tacrolimus [cytosol]

393. efflux of 13,31-O-Didesmethyl-tacrolimus into bile
   ATP [cytosol] + H2O [cytosol] + 13,31-O-Didesmethyl-tacrolimus [cytosol] -> ADP [cytosol] + H+ [cytosol] + Pi [cytosol] + 13,31-O-Didesmethyl-tacrolimus [extracellular]
   Evidence: PMID 10348790, 17965516, 12190331, 7534100

394. exit of 13,31-O-Didesmethyl-tacrolimus into hepatic vein
   13,31-O-Didesmethyl-tacrolimus [cytosol] -> 13,31-O-Didesmethyl-tacrolimus [extracellular]
   Evidence: PMID 10348790, 17965516, 12190331, 7534100

395. demethylation of 31-O-desmethyl-tacrolimus to 13,31-O-Didesmethyl-tacrolimus in hepatocytes
   H+ + SAH + 31-DMT or M-II, 31-O-desmethyl tacrolimus -> SAM + 13,31-O-Didesmethyl-tacrolimus  (endoplasmic reticulum)
   Evidence: PMID 12190331, 7536652, 17965516

396. demthylation of tacrolimus to 13-O-desmethyl tacrolimus in hepatocytes
   H+ + SAH + Tacrolimus -> SAM + 13-O-desmethyl tacrolimus, 13-DMT or M-I  (endoplasmic reticulum)
   Evidence: PMID 16501005, 12190331, 7536652, 1382896

397. demthylation of 13-O-desmethyl tacrolimus to 13,15-O-didesmethyl tacrolimus in hepatocytes
   H+ + SAH + 13-O-desmethyl tacrolimus, 13-DMT or M-I -> SAM + 13,15-O-didesmethyl tacrolimus  (endoplasmic reticulum)
   Evidence: PMID 16501005, 12190331, 7536652, 1382896

398. 1513TACRitr
   13,15-O-didesmethyl tacrolimus [endoplasmic reticulum] <-> 13,15-O-didesmethyl tacrolimus [cytosol]

399. efflux of 13,15-O-didesmethyl tacrolimus into intestinal lumen by ABC transporter
   ATP [cytosol] + H2O [cytosol] + 13,15-O-didesmethyl tacrolimus [cytosol] -> ADP [cytosol] + H+ [cytosol] + Pi [cytosol] + 13,15-O-didesmethyl tacrolimus [extracellular]
   Evidence: PMID 12190331

400. exit of 13,15-O-didesmethyl tacrolimus into portal blood
   13,15-O-didesmethyl tacrolimus [cytosol] <-> 13,15-O-didesmethyl tacrolimus [extracellular]
   Evidence: PMID 12676880, 8732283, 12676880

401. 13DMTitr
   13-O-desmethyl tacrolimus, 13-DMT or M-I [endoplasmic reticulum] <-> 13-O-desmethyl tacrolimus, 13-DMT or M-I [cytosol]

402. efflux of 13-O-desmethyl tacrolimus into intestinal lumen by ABC transporter
   ATP [cytosol] + H2O [cytosol] + 13-O-desmethyl tacrolimus, 13-DMT or M-I [cytosol] -> ADP [cytosol] + H+ [cytosol] + Pi [cytosol] + 13-O-desmethyl tacrolimus, 13-DMT or M-I [extracellular]
   Evidence: PMID 12190331

403. exit of 13-O-desmethyl tacrolimus into portal blood
   13-O-desmethyl tacrolimus, 13-DMT or M-I [cytosol] <-> 13-O-desmethyl tacrolimus, 13-DMT or M-I [extracellular]
   Evidence: PMID 12676880, 8732283, 12676880

404. oxidation of 4-OH-midazolam to 1,4-Dihydroxy-midazolam in hepatocytes, EC 1.14.13.-, 1.14.14.1
   H+ + NADPH + O2 + 4-OH-midazolam -> H2O + NADP+ + 1,4-Dihydroxy-midazolam  (endoplasmic reticulum)
   Genes: CYP3A5 or CYP3A4
   Evidence: PMID 8689807, 3196361, 8185679, 18256203, 17635335

405. 14HMDZitr
   1,4-Dihydroxy-midazolam [endoplasmic reticulum] <-> 1,4-Dihydroxy-midazolam [cytosol]

406. efflux of 1,4-Dihydroxy-midazolam into hepatic vein
   1,4-Dihydroxy-midazolam [cytosol] <-> 1,4-Dihydroxy-midazolam [extracellular]
   Evidence: PMID 18256203, 7199324

407. oxidation of 1-OH-midazolam to 1,4-Dihydroxy-midazolam in hepatocytes, EC 1.14.13.-, 1.14.14.1
   H+ + NADPH + O2 + 1'-OH-midazolam -> H2O + NADP+ + 1,4-Dihydroxy-midazolam  (endoplasmic reticulum)
   Genes: CYP3A5 or CYP3A4
   Evidence: PMID 8689807, 3196361, 8185679, 18256203, 17635335

408. demthylation of 15-O-desmethyl tacrolimus to 13,15-O-didesmethyl tacrolimus in hepatocytes
   H+ + SAH + 15-DMT or M-III, 15-O-desmethyl tacrolimus -> SAM + 13,15-O-didesmethyl tacrolimus  (endoplasmic reticulum)
   Evidence: PMID 12190331, 7536652, 17965516

409. demethylation of 15-O-desmethyl tacrolimus to 15, 31-O-Didesmethyl-tacrolimus in hepatocytes
   H+ + SAH + 15-DMT or M-III, 15-O-desmethyl tacrolimus -> SAM + 15,31-O-Didesmethyl-tacrolimus  (endoplasmic reticulum)
   Evidence: PMID 12190331, 7536652, 17965516

410. 1531TACRitr
   15,31-O-Didesmethyl-tacrolimus [endoplasmic reticulum] <-> 15,31-O-Didesmethyl-tacrolimus [cytosol]

411. efflux of 15, 31-O-Didesmethyl-tacrolimus into bile
   ATP [cytosol] + H2O [cytosol] + 15,31-O-Didesmethyl-tacrolimus [cytosol] -> ADP [cytosol] + H+ [cytosol] + Pi [cytosol] + 15,31-O-Didesmethyl-tacrolimus [extracellular]
   Evidence: PMID 10348790, 17965516, 12190331, 7534100

412. exit of 15, 31-O-Didesmethyl-tacrolimus into hepatic vein
   15,31-O-Didesmethyl-tacrolimus [cytosol] -> 15,31-O-Didesmethyl-tacrolimus [extracellular]
   Evidence: PMID 10348790, 17965516, 12190331, 7534100

413. demethylation of 31-O-desmethyl tacrolimus to 15, 31-O-Didesmethyl-tacrolimus in hepatocytes
   H+ + SAH + 31-DMT or M-II, 31-O-desmethyl tacrolimus -> SAM + 15,31-O-Didesmethyl-tacrolimus  (endoplasmic reticulum)
   Evidence: PMID 12190331, 7536652, 17965516

414. demethylation of tacrolimus to 15-O-desmethyl tacrolimus in hepatocytes
   H+ + SAH + Tacrolimus -> SAM + 15-DMT or M-III, 15-O-desmethyl tacrolimus  (endoplasmic reticulum)
   Evidence: PMID 16501005, 12190331, 7536652, 1382896

415. 15DMTitr
   15-DMT or M-III, 15-O-desmethyl tacrolimus [endoplasmic reticulum] <-> 15-DMT or M-III, 15-O-desmethyl tacrolimus [cytosol]

416. efflux of 15-O-desmethyl tacrolimus into intestinal lumen by ABC transporter
   ATP [cytosol] + H2O [cytosol] + 15-DMT or M-III, 15-O-desmethyl tacrolimus [cytosol] -> ADP [cytosol] + H+ [cytosol] + Pi [cytosol] + 15-DMT or M-III, 15-O-desmethyl tacrolimus [extracellular]
   Evidence: PMID 12190331

417. exit of 15-O-desmethyl tacrolimus into portal blood
   15-DMT or M-III, 15-O-desmethyl tacrolimus [cytosol] <-> 15-DMT or M-III, 15-O-desmethyl tacrolimus [extracellular]
   Evidence: PMID 12676880, 8732283, 12676880

418. glucuronidation of 1-OH-midazolam in enterocytes
   UDP-glucuronate + 1'-OH-midazolam -> H+ + UDP + 1'-OH-midazolam-glucuronide  (endoplasmic reticulum)
   Genes: UGT2B4 or UGT2B7 or UGT1A4
   Evidence: PMID 17998299

419. oxidation of midazolam to 1-OH-midazolam in hepatocytes, EC 1.14.13.-, 1.14.14.1
   H+ + NADPH + O2 + Midazolam -> H2O + NADP+ + 1'-OH-midazolam  (endoplasmic reticulum)
   Genes: CYP3A5 or CYP3A4
   Evidence: PMID 8689807, 3196361, 8185679, 18256203, 17635335

420. 1OHMDZitr
   1'-OH-midazolam [endoplasmic reticulum] <-> 1'-OH-midazolam [cytosol]

421. efflux of 1-OH-midazolam into portal blood
   1'-OH-midazolam [cytosol] <-> 1'-OH-midazolam [extracellular]
   Evidence: PMID 17498391

422. demethylation of tacrolimus to 31-O-desmethyl tacrolimus in hepatocytes
   H+ + SAH + Tacrolimus -> SAM + 31-DMT or M-II, 31-O-desmethyl tacrolimus  (endoplasmic reticulum)
   Evidence: PMID 16501005, 12190331, 7536652, 1382896

423. 31DMTitr
   31-DMT or M-II, 31-O-desmethyl tacrolimus [endoplasmic reticulum] <-> 31-DMT or M-II, 31-O-desmethyl tacrolimus [cytosol]

424. efflux of 31-O-desmethyl tacrolimus into intestinal lumen by ABC transporter
   ATP [cytosol] + H2O [cytosol] + 31-DMT or M-II, 31-O-desmethyl tacrolimus [cytosol] -> ADP [cytosol] + H+ [cytosol] + Pi [cytosol] + 31-DMT or M-II, 31-O-desmethyl tacrolimus [extracellular]
   Evidence: PMID 12190331

425. exit of 31-O-desmethyl tacrolimus into portal blood
   31-DMT or M-II, 31-O-desmethyl tacrolimus [cytosol] <-> 31-DMT or M-II, 31-O-desmethyl tacrolimus [extracellular]
   Evidence: PMID 12676880, 8732283, 12676880

426. conversion of 3-hydroxy-lovastatin lactone to acid form, EC 3.1.1.2
   H2O + 3''-hydroxy-lovastatin lactone form -> H+ + 3''-hydroxy-lovastatin acid form  (cytosol)
   Genes: PON3
   Evidence: PMID 1929403

Subsystem: Drug metabolism